Arachidonic acid metabolism in Mycobacterium sp. (strain JLS)
Subsystem of Path2Models BMID000000141250, a genome-scale metabolic model of Mycobacterium sp. (strain JLS). It holds 3 reactions and 5 genes.
The model assigns no subsystems; reactions are grouped by the KEGG pathway of their KEGG reaction, so a group may be only a fragment of its pathway. Arrows are two-way because the pipeline did not curate directions.

reaction | equation | compartment | EC | gene rule | PMID
MNXR17089_i: Glutathione: 15-HPETE oxidoreductase | 15(S)-HPETE(1-) + 2 glutathione <-> glutathione disulfide(2-) + H2O + 15(S)-HETE(1-) | intracellular | 1.11.1.9 | Mjls_4940 | -
MNXR60350_i: Glutathione: 5-HPETE oxidoreductase | 2 glutathione + 5(S)-HPTE <-> glutathione disulfide(2-) + H2O + 5-hydroxy-6E,8Z,11Z,14Z-icosatetraenoate | intracellular | 1.11.1.9 | Mjls_4940 | -
MNXR59551_i: (5-Glutamyl)-peptide:amino-acid 5-glutamyltransferase | H(+) + an L-amino acid + leukotriene C4 <-> 5-L-glutamyl amino acid + leukotriene D4 | intracellular | 2.3.2.2 | Mjls_0878 or Mjls_2435 or MetaCyc_GHV3_883_MONOMER or MetaCyc_GHV3_2449_MONOMER | -